One subsystem of AGORA2 Staphylococcus aureus M0953, a genome-scale metabolic model of Staphylococcus aureus M0953, version 2.01: 74 reactions and 32 genes.

reaction | equation | compartment | EC | gene rule | PMID
CDP-glycerol polyglycerophosphate glycerophosphotransferase | N-Acetyl-beta-D-mannosaminyl-1,4-N-acetyl-D- glucosaminyldiphosphoundecaprenol + 45 CDPglycerol <-> 45 CMP + 45 H+ + Prenol-45n teichoic acid | cytosol | - | unknown gene and U3U_RS04875 | -
D-alanine-polyphosphoribitol ligase | 45 D-alanine + 45 ATP + Prenol-45n teichoic acid -> 45 AMP + 45 H2O + 45 Diphosphate + Prenol-45n teichoic acid-alanine substituted | cytosol | - | U3U_RS06225 and U3U_RS06230 and U3U_RS06215 and U3U_RS06220 | -
Teichoic acid D-alanine substituted export | Peptidoglycan polymer (n-1 subunits) + Prenol-45n teichoic acid-alanine substituted <-> glycerol teichoic acid (n=45), linked, D-ala substituted + Undecaprenyl phosphate | cytosol | - | (U3U_RS04865 or U3U_RS11070) and (U3U_RS11065 or U3U_RS04870) | -
UDP-N-acetylglucosamine:undecaprenylphosphate N-acetylglucosamine -1-phosphate transferase | UDP-N-acetyl-alpha-D-glucosamine(2-) + Undecaprenyl phosphate -> UMP + Undecaprenyl diphospho N-acetyl-glucosamine | cytosol | 2.7.8.33 | U3U_RS05410 | -
Minor teichoic acid synthesis (n=30) | H2O + 30 UDP-N-acetyl-D-galactosamine(2-) + 30 UDPglucose <-> minor teichoic acid (acetylgalactosamine glucose phosphate, n=30) + 30 UDP + 30 UMP | cytosol | - | - | -
teichuronic acid n=45 unlinked GalNAc-GlcA repeated | 45 UDP-N-acetyl-D-galactosamine(2-) + 45 UDP-D-glucuronate <-> 45 H+ + teichuronic acid (GlcA + GalNac, 45 repeating unit) + 45 UDP + 45 UMP | cytosol | - | unknown genes and U3U_RS15700 and unknown genes | -
phospho-N-acetylmuramoyl-pentapeptide-transferase (gamma-glutamate) | UDP-N-acetylmuramoyl-L-alanyl-gamma-D-glutamyl-L-lysyl-D-alanyl-D-alanine + Undecaprenyl phosphate -> Undecaprenyl-diphospho-N-acetylmuramoyl-L-alanyl-gamma-D-glutamyl-L-lysyl-D-alanyl-D-alanine + UMP | cytosol | 2.7.8.13 | U3U_RS07450 | -
UDP-N-acetylglucosamine-N-acetylmuramyl-(pentapeptide)pyrophosphoryl-undecaprenol N-acetylglucosamine transferase | Undecaprenyl-diphospho-N-acetylmuramoyl-L-alanyl-gamma-D-glutamyl-L-lysyl-D-alanyl-D-alanine + UDP-N-acetyl-alpha-D-glucosamine(2-) -> H+ + Undecaprenyl-diphospho-N-acetylmuramoyl-(N-acetylglucosamine)-L-alanyl-gamma-D-glutamyl-L-lysyl-D-alanyl-D-alanine + UDP | cytosol | 2.4.1.227 | U3U_RS08695 | -
glutamine synthetase (uaaGgla) | ATP + Ammonium + Undecaprenyl-diphospho-N-acetylmuramoyl-(N-acetylglucosamine)-L-alanyl-gamma-D-glutamyl-L-lysyl-D-alanyl-D-alanine -> ADP + H+ + phosphate + Undecaprenyl-diphospho-N-acetylmuramoyl-(N-acetylglucosamine)-L-alanyl-D-isoglutaminyl-L-lysyl-D-alanyl-D-alanine | cytosol | 6.3.1.2 | U3U_RS08155 | -
phospho-N-acetylmuramoyl-pentapeptide-transferase (meso-2,6-diaminopimelate) | Undecaprenyl phosphate + UDP-N-acetylmuramoyl-L-alanyl-D-glutamyl-meso-2,6-diaminopimeloyl-D-alanyl-D-alanine -> Undecaprenyl-diphospho-N-acetylmuramoyl-L-alanyl-D-glutamyl-meso-2,6-diaminopimeloyl-D-alanyl-D-alanine + UMP | cytosol | 2.7.8.13 | U3U_RS07450 | -
UDP-N-acetylglucosamine-N-acetylmuramyl-(pentapeptide)pyrophosphoryl-undecaprenol N-acetylglucosamine transferase | UDP-N-acetyl-alpha-D-glucosamine(2-) + Undecaprenyl-diphospho-N-acetylmuramoyl-L-alanyl-D-glutamyl-meso-2,6-diaminopimeloyl-D-alanyl-D-alanine -> H+ + Undecaprenyl-diphospho-N-acetylmuramoyl-(N-acetylglucosamine)-L-ala-D-glu-meso-2,6-diaminopimeloyl-D-ala-D-ala + UDP | cytosol | 2.4.1.227 | U3U_RS08695 | -
glutamine synthetase (uaagmda) | ATP + Ammonium + Undecaprenyl-diphospho-N-acetylmuramoyl-(N-acetylglucosamine)-L-ala-D-glu-meso-2,6-diaminopimeloyl-D-ala-D-ala -> ADP + H+ + phosphate + Undecaprenyl-diphospho-N-acetylmuramoyl-(N-acetylglucosamine)-L-alanyl-D-glutaminyl-meso-2,6-diaminopimeloyl-D-alanyl-D-alanine | cytosol | 6.3.1.2 | U3U_RS08155 | -
Peptidoglycan subunit synthesis | Peptidoglycan polymer (n-1 subunits) + H+ + Undecaprenyl-diphospho-N-acetylmuramoyl-(N-acetylglucosamine)-L-ala-D-glu-meso-2,6-diaminopimeloyl-D-ala-D-ala -> Peptidoglycan polymer (n subunits) + CO2 + Undecaprenyl diphosphate | cytosol | - | U3U_RS10200 or U3U_RS08845 | -
undecaprenyl-diphosphatase | H2O + Undecaprenyl diphosphate -> H+ + phosphate + Undecaprenyl phosphate | cytosol | 3.6.1.27 | U3U_RS05095 | -
Teichoic acid glucose substituted export | Peptidoglycan polymer (n-1 subunits) + Prenol-45n teichoic acid-glucose substituted <-> glycerol teichoic acid (n=45), linked, glucose substituted + Undecaprenyl phosphate | cytosol | - | (U3U_RS11070 or U3U_RS04865) and (U3U_RS04870 or U3U_RS11065) | -
Teichoic acid unsubstituted export | Peptidoglycan polymer (n-1 subunits) + Prenol-45n teichoic acid <-> glycerol teichoic acid (n=45), linked, unsubstituted + Undecaprenyl phosphate | cytosol | - | (U3U_RS11065 or U3U_RS04870) and (U3U_RS11070 or U3U_RS04865) | -
Polyglycerol-phosphate alpha-glucosyltransferase | Prenol-45n teichoic acid + 45 UDPglucose <-> 45 H+ + Prenol-45n teichoic acid-glucose substituted + 45 UDP | cytosol | - | U3U_RS04510 or U3U_RS04515 or U3U_RS17565 | -
glucosamine-1-phosphate N-acetyltransferase | Acetyl-CoA + D-Glucosamine 1-phosphate -> N-Acetyl-D-glucosamine 1-phosphate + CoA + H+ | cytosol | 2.3.1.157 | 1158704.3.20_5_4.peg | -
glutamine synthetase (uaaAgld) | ATP + Ammonium + Undecaprenyl-diphospho-N-acetylmuramoyl-(N-acetylglucosamine)-L-alanyl-D-glutamyl-L-lysyl-D-alanyl-D-alanine -> ADP + H+ + phosphate + Undecaprenyl-diphospho-N-acetylmuramoyl-(N-acetylglucosamine)-L-alanyl-D-glutaminyl-L-lysyl-D-alanyl-D-alanine | cytosol | 6.3.1.2 | U3U_RS08155 | -
Hexadecanoyl(palmitoyl)-glycerol-3-phosphate O-acyltransferase | Glycerol 3-phosphate + fa6coa,Iso-C16:0 CoA Isohexadecanoyl-CoA <-> 1-hexadecanoyl-sn-glycerol 3-phosphate + CoA | cytosol | - | U3U_RS08380 and U3U_RS07755 | -
isoheptadecanoyl-UDP-glucosyltransferase (monoglucosyl) | 1,2-Diisoheptadecanoyl-sn-glycerol + UDPglucose <-> H+ + Monoglucosyl-1,2 diisoheptadecanoylglycerol + UDP | cytosol | - | U3U_RS06630 | -
isoheptadecanoyl-UDP-glucosyltransferase (diglucosyl) | Monoglucosyl-1,2 diisoheptadecanoylglycerol + UDPglucose <-> Diglucosyl-1,2 diisoheptadecanoylglycerol + H+ + UDP | cytosol | - | U3U_RS06630 | -
isoheptadecanoyl-lipoteichoic acid synthesis (n=24), linked, unsubstituted | 24 CDPglycerol + Diglucosyl-1,2 diisoheptadecanoylglycerol <-> 24 CMP + 24 H+ + Isoheptadecanoyllipoteichoic acid (n=24), linked, unsubstituted | cytosol | 2.7.8.12 | - | -
Isoheptadecanoyl-lipoteichoic acid synthesis n=24 linked glucose substituted | Isoheptadecanoyllipoteichoic acid (n=24), linked, unsubstituted + 24 UDPglucose <-> 24 H+ + Isoheptadecanoyllipoteichoic acid (n=24), linked, glucose substituted + 24 UDP | cytosol | - | U3U_RS04510 or U3U_RS17565 or U3U_RS04515 | -
Isoheptadecanoyl-lipoteichoic acid synthesis n=24 unlinked D-alanine substituted | 24 D-alanine + 24 ATP + Isoheptadecanoyllipoteichoic acid (n=24), linked, unsubstituted -> 24 AMP + 24 H2O + Isoheptadecanoyllipoteichoic acid (n=24), linked, D-alanine substituted + 24 Diphosphate | cytosol | - | U3U_RS06230 | -
isoheptadecanoyl-lipoteichoic acid synthesis (n=24), linked, N-acetylglucosamine substituted | Isoheptadecanoyllipoteichoic acid (n=24), linked, unsubstituted + 24 UDP-N-acetyl-alpha-D-glucosamine(2-) <-> 24 H+ + Isoheptadecanoyllipoteichoic acid (n=24), linked, N-acetyl-D-glucosamine + 24 UDP | cytosol | 2.7.8.- | U3U_RS05410 | -
isopentadecanoyl-UDP-glucosyltransferase (monoglucosyl) | 1,2-Diisopentadecanoyl-sn-glycerol + UDPglucose <-> H+ + Monoglucosyl-1,2 diisopentadecanoylglycerol + UDP | cytosol | - | U3U_RS06630 | -
isopentadecanoyl-UDP-glucosyltransferase (diglucosyl) | Monoglucosyl-1,2 diisopentadecanoylglycerol + UDPglucose <-> Diglucosyl-1,2 diisopentadecanoylglycerol + H+ + UDP | cytosol | - | U3U_RS06630 | -
isotetradecanoyl-UDP-glucosyltransferase (monoglucosyl) | 1,2-Diisotetradecanoyl-sn-glycerol + UDPglucose <-> H+ + Monoglucosyl-1,2 diisotetradecanoylglycerol + UDP | cytosol | - | U3U_RS06630 | -
isotetradecanoyl-UDP-glucosyltransferase (diglucosyl) | Monoglucosyl-1,2 diisotetradecanoylglycerol + UDPglucose <-> Diglucosyl-1,2 diisotetradecanoylglycerol + H+ + UDP | cytosol | - | U3U_RS06630 | -
isohexadecanoyl-UDP-glucosyltransferase (monoglucosyl) | 1,2-Diisohexadecanoyl-sn-glycerol + UDPglucose <-> H+ + Monoglucosyl-1,2 diisohexadecanoylglycerol + UDP | cytosol | - | U3U_RS06630 | -
isohexadecanoyl-UDP-glucosyltransferase (diglucosyl) | Monoglucosyl-1,2 diisohexadecanoylglycerol + UDPglucose <-> Diglucosyl-1,2 diisohexadecanoylglycerol + H+ + UDP | cytosol | - | U3U_RS06630 | -
Myristoyl-UDP-glucosyltransferase monoglucosyl | 1,2-Diacyl-sn-glycerol (ditetradecanoyl, n-C14:0) + UDPglucose <-> H+ + Monoglucosyl-1,2 dimyristoylglycerol + UDP | cytosol | - | U3U_RS06630 | -
Myristoyl-UDP-glucosyltransferase diglucosyl | Monoglucosyl-1,2 dimyristoylglycerol + UDPglucose <-> Diglucosyl-1,2 dimyristoylglycerol + H+ + UDP | cytosol | - | U3U_RS06630 | -
phosphoglucosamine mutase | D-Glucosamine 1-phosphate <-> D-Glucosamine 6-phosphate | cytosol | 5.4.2.10 | 1158704.3.1644_3.peg or 1158704.3.1969_3.peg | -
Palmitoyl-UDP-glucosyltransferase monoglucosyl | 1,2-Diacyl-sn-glycerol (dihexadecanoyl, n-C16:0) + UDPglucose <-> H+ + Monoglucosyl-1,2 dipalmitoylglycerol + UDP | cytosol | - | U3U_RS06630 | -
Palmitoyl-UDP-glucosyltransferase diglucosyl | Monoglucosyl-1,2 dipalmitoylglycerol + UDPglucose <-> Diglucosyl-1,2 dipalmitoylglycerol + H+ + UDP | cytosol | - | U3U_RS06630 | -
Stearoyl-glycerol-3-phosphate O-acyltransferase | Glycerol 3-phosphate + Stearoyl-CoA (n-C18:0CoA) -> 1-octadecanoyl-sn-glycerol 3-phosphate + CoA | cytosol | - | U3U_RS07755 and U3U_RS08380 | -
Stearoyl-UDP-glucosyltransferase monoglucosyl | 1,2-Diacyl-sn-glycerol (dioctadecanoyl, n-C18:0) + UDPglucose -> H+ + Monoglucosyl-1,2 distearoylglycerol + UDP | cytosol | - | U3U_RS06630 | -
Stearoyl-UDP-glucosyltransferase diglucosyl | Monoglucosyl-1,2 distearoylglycerol + UDPglucose -> Diglucosyl-1,2 distearoylglycerol + H+ + UDP | cytosol | - | U3U_RS06630 | -
stearoyl-lipoteichoic acid synthesis (n=24), linked, unsubstituted | 24 CDPglycerol + Diglucosyl-1,2 distearoylglycerol <-> 24 CMP + 24 H+ + Stearoyllipoteichoic acid (n=24), linked, unsubstituted | cytosol | 2.7.8.12 | - | -
Stearoyl-lipoteichoic acsd synthesis n=24 linked glucose substituted | Stearoyllipoteichoic acid (n=24), linked, unsubstituted + 24 UDPglucose <-> 24 H+ + Stearoyllipoteichoic acid (n=24), linked, glucose substituted + 24 UDP | cytosol | - | U3U_RS04510 or U3U_RS04515 or U3U_RS17565 | -
Stearoyl-lipoteichoic acid synthesis n=24 unlinked D-alanine substituted | 24 D-alanine + 24 ATP + Stearoyllipoteichoic acid (n=24), linked, unsubstituted -> 24 AMP + 24 H2O + 24 Diphosphate + Stearoyllipoteichoic acid (n=24), linked, D-alanine substituted | cytosol | - | U3U_RS06230 | -
stearoyl-lipoteichoic acid synthesis (n=24), linked, N-acetylglucosamine substituted | Stearoyllipoteichoic acid (n=24), linked, unsubstituted + 24 UDP-N-acetyl-alpha-D-glucosamine(2-) <-> 24 H+ + Stearoyllipoteichoic acid (n=24), linked, N-acetyl-D-glucosamine + 24 UDP | cytosol | 2.7.8.- | U3U_RS05410 | -
Tetradecanoyl-CoA(myristoyl)-glycerol-3-phosphate O-acyltransferase | Glycerol 3-phosphate + Tetradecanoyl-CoA (n-C14:0CoA) <-> 1-tetradecanoyl-sn-glycerol 3-phosphate + CoA | cytosol | - | U3U_RS08380 and U3U_RS07755 | -
anteisoheptadecanoyl-lipoteichoic acid synthesis (n=24), linked, unsubstituted | 24 CDPglycerol + Diglucosyl-1,2 dianteisoheptadecanoylglycerol <-> Anteisoheptadecanoyllipoteichoic acid (n=24), linked, unsubstituted + 24 CMP + 24 H+ | cytosol | 2.7.8.12 | - | -
Anteisoheptadecanoyl-lipoteichoic acid synthesis n=24 linked glucose substituted | Anteisoheptadecanoyllipoteichoic acid (n=24), linked, unsubstituted + 24 UDPglucose <-> Anteisoheptadecanoyllipoteichoic acid (n=24), linked, glucose substituted + 24 H+ + 24 UDP | cytosol | - | U3U_RS04510 or U3U_RS04515 or U3U_RS17565 | -
Anteisoheptadecanoyl-lipoteichoic acid synthesis n=24 unlinked D-alanine substituted | Anteisoheptadecanoyllipoteichoic acid (n=24), linked, unsubstituted + 24 D-alanine + 24 ATP -> Anteisoheptadecanoyllipoteichoic acid (n=24), linked, D-alanine substituted + 24 AMP + 24 H2O + 24 Diphosphate | cytosol | - | U3U_RS06230 | -
anteisoheptadecanoyl-lipoteichoic acid synthesis (n=24), linked, N-acetylglucosamine substituted | Anteisoheptadecanoyllipoteichoic acid (n=24), linked, unsubstituted + 24 UDP-N-acetyl-alpha-D-glucosamine(2-) <-> Anteisoheptadecanoyllipoteichoic acid (n=24), linked, N-acetyl-D-glucosamine + 24 H+ + 24 UDP | cytosol | 2.7.8.- | U3U_RS05410 | -
Myristoyl-lipoteichoic acid synthesis n=24 linked glucose substituted | Myristoyllipoteichoic acid (n=24), linked, unsubstituted + 24 UDPglucose <-> 24 H+ + Myristoyllipoteichoic acid (n=24), linked, glucose substituted + 24 UDP | cytosol | - | U3U_RS04510 or U3U_RS04515 or U3U_RS17565 | -
Palmitoyl-lipoteichoic acid synthesis n=24 linked glucose substituted | Palmitoyllipoteichoic acid (n=24), linked, unsubstituted + 24 UDPglucose <-> 24 H+ + Palmitoyllipoteichoic acid (n=24), linked, glucose substituted + 24 UDP | cytosol | - | U3U_RS04510 or U3U_RS04515 or U3U_RS17565 | -
Anteisopentadecanoyl-lipoteichoic acid synthesis n=24 linked glucose substituted | Anteisopentadecanoyllipoteichoic acid (n=24), linked, unsubstituted + 24 UDPglucose <-> Anteisopentadecanoyllipoteichoic acid (n=24), linked, glucose substituted + 24 H+ + 24 UDP | cytosol | - | U3U_RS04515 or U3U_RS17565 or U3U_RS04510 | -
Isotetradecanoyl-lipoteichoic acid synthesis n=24 linked glucose substituted | Isotetradecanoyllipoteichoic acid (n=24), linked, unsubstituted + 24 UDPglucose <-> 24 H+ + Isotetradecanoyllipoteichoic acid (n=24), linked, glucose substituted + 24 UDP | cytosol | - | U3U_RS17565 or U3U_RS04515 or U3U_RS04510 | -
Isopentadecanoyl-lipoteichoic acid synthesis n=24 linked glucose substituted | Isopentadecanoyllipoteichoic acid (n=24), linked, unsubstituted + 24 UDPglucose <-> 24 H+ + Isopentadecanoyllipoteichoic acid (n=24), linked, glucose substituted + 24 UDP | cytosol | - | U3U_RS04510 or U3U_RS17565 or U3U_RS04515 | -
Isohexadecanoyl-lipoteichoic acid synthesis n=24 linked glucose substituted | Isohexadecanoyllipoteichoic acid (n=24), linked, unsubstituted + 24 UDPglucose <-> 24 H+ + Isohexadecanoyllipoteichoic acid (n=24), linked, glucose substituted + 24 UDP | cytosol | - | U3U_RS04510 or U3U_RS17565 or U3U_RS04515 | -
Myristoyl-lipoteichoic acid synthesis n=24 unlinked D-alanine substituted | 24 D-alanine + 24 ATP + Myristoyllipoteichoic acid (n=24), linked, unsubstituted -> 24 AMP + 24 H2O + Myristoyllipoteichoic acid (n=24), linked, D-alanine substituted + 24 Diphosphate | cytosol | - | U3U_RS06230 | -
Palmitoyl-lipoteichoic acid synthesis n=24 unlinked D-alanine substituted | 24 D-alanine + 24 ATP + Palmitoyllipoteichoic acid (n=24), linked, unsubstituted -> 24 AMP + 24 H2O + Palmitoyllipoteichoic acid (n=24), linked, D-alanine substituted + 24 Diphosphate | cytosol | - | U3U_RS06230 | -
Anteisopentadecanoyl-lipoteichoic acid synthesis n=24 unlinked D-alanine substituted | Anteisopentadecanoyllipoteichoic acid (n=24), linked, unsubstituted + 24 D-alanine + 24 ATP -> Anteisopentadecanoyllipoteichoic acid (n=24), linked, D-alanine substituted + 24 AMP + 24 H2O + 24 Diphosphate | cytosol | - | U3U_RS06230 | -
Isotetradecanoyl-lipoteichoic acid synthesis n=24 unlinked D-alanine substituted | 24 D-alanine + 24 ATP + Isotetradecanoyllipoteichoic acid (n=24), linked, unsubstituted -> 24 AMP + 24 H2O + Isotetradecanoyllipoteichoic acid (n=24), linked, D-alanine substituted + 24 Diphosphate | cytosol | - | U3U_RS06230 | -
Isopentadecanoyl-lipoteichoic acid synthesis n=24 unlinked D-alanine substituted | 24 D-alanine + 24 ATP + Isopentadecanoyllipoteichoic acid (n=24), linked, unsubstituted -> 24 AMP + 24 H2O + Isopentadecanoyllipoteichoic acid (n=24), linked, D-alanine substituted + 24 Diphosphate | cytosol | - | U3U_RS06230 | -
Isohexadecanoyl-lipoteichoic acid synthesis n=24 unlinked D-alanine substituted | 24 D-alanine + 24 ATP + Isohexadecanoyllipoteichoic acid (n=24), linked, unsubstituted -> 24 AMP + 24 H2O + Isohexadecanoyllipoteichoic acid (n=24), linked, D-alanine substituted + 24 Diphosphate | cytosol | - | U3U_RS06230 | -
myristoyl-lipoteichoic acid synthesis (n=24), linked, N-acetylglucosamine substituted | Myristoyllipoteichoic acid (n=24), linked, unsubstituted + 24 UDP-N-acetyl-alpha-D-glucosamine(2-) <-> 24 H+ + Myristoyllipoteichoic acid (n=24), linked, N-acetyl-D-glucosamine + 24 UDP | cytosol | 2.7.8.- | U3U_RS05410 | -
palmitoyl-lipoteichoic acid synthesis (n=24), linked, N-acetylglucosamine substituted | Palmitoyllipoteichoic acid (n=24), linked, unsubstituted + 24 UDP-N-acetyl-alpha-D-glucosamine(2-) <-> 24 H+ + Palmitoyllipoteichoic acid (n=24), linked, N-acetyl-D-glucosamine + 24 UDP | cytosol | 2.7.8.- | U3U_RS05410 | -
anteisopentadecanoyl-lipoteichoic acid synthesis (n=24), linked, N-acetylglucosamine substituted | Anteisopentadecanoyllipoteichoic acid (n=24), linked, unsubstituted + 24 UDP-N-acetyl-alpha-D-glucosamine(2-) <-> Anteisopentadecanoyllipoteichoic acid (n=24), linked, N-acetyl-D-glucosamine + 24 H+ + 24 UDP | cytosol | 2.7.8.- | U3U_RS05410 | -
isotetradecanoyl-lipoteichoic acid synthesis (n=24), linked, N-acetylglucosamine substituted | Isotetradecanoyllipoteichoic acid (n=24), linked, unsubstituted + 24 UDP-N-acetyl-alpha-D-glucosamine(2-) <-> 24 H+ + Isotetradecanoyllipoteichoic acid (n=24), linked, N-acetyl-D-glucosamine + 24 UDP | cytosol | 2.7.8.- | U3U_RS05410 | -
isopentadecanoyl-lipoteichoic acid synthesis (n=24), linked, N-acetylglucosamine substituted | Isopentadecanoyllipoteichoic acid (n=24), linked, unsubstituted + 24 UDP-N-acetyl-alpha-D-glucosamine(2-) <-> 24 H+ + Isopentadecanoyllipoteichoic acid (n=24), linked, N-acetyl-D-glucosamine + 24 UDP | cytosol | 2.7.8.- | U3U_RS05410 | -
isohexadecanoyl-lipoteichoic acid synthesis (n=24), linked, N-acetylglucosamine substituted | Isohexadecanoyllipoteichoic acid (n=24), linked, unsubstituted + 24 UDP-N-acetyl-alpha-D-glucosamine(2-) <-> 24 H+ + Isohexadecanoyllipoteichoic acid (n=24), linked, N-acetyl-D-glucosamine + 24 UDP | cytosol | 2.7.8.- | U3U_RS05410 | -
UDP-N-acetylenolpyruvoylglucosamine reductase | H+ + NADPH + UDP-N-acetyl-3-O-(1-carboxyvinyl)-D-glucosamine -> NADP+ + UDP-N-acetylmuramate | cytosol | 1.1.1.158 | U3U_RS05365 | -
UDP-N-acetylmuramoyl-L-alanine synthetase | L-alanine + ATP + UDP-N-acetylmuramate -> ADP + H+ + phosphate + UDP-N-acetylmuramoyl-L-alanine | cytosol | 6.3.2.8 | U3U_RS10250 | -
UDP-N-acetylmuramoyl-L-alanyl-D-glutamate synthetase | ATP + D-Glutamate + UDP-N-acetylmuramoyl-L-alanine -> ADP + H+ + phosphate + UDP-N-acetylmuramoyl-L-alanyl-D-glutamate | cytosol | 6.3.2.9 | U3U_RS07455 | -
UDP-N-acetylmuramoyl-L-alanyl-D-glutamyl-meso-2,6-diaminopimelate synthetase | meso-2,6-Diaminoheptanedioate + ATP + UDP-N-acetylmuramoyl-L-alanyl-D-glutamate -> ADP + H+ + phosphate + UDP-N-acetylmuramoyl-L-alanyl-D-gamma-glutamyl-meso-2,6-diaminopimelate | cytosol | 6.3.2.13 | - | -
UDP-N-acetylmuramoyl-L-alanyl-D-glutamyl-meso-2,6-diaminopimeloyl-D-alanyl-D-alanine synthetase | D-Alanyl-D-alanine + ATP + UDP-N-acetylmuramoyl-L-alanyl-D-gamma-glutamyl-meso-2,6-diaminopimelate -> ADP + H+ + phosphate + UDP-N-acetylmuramoyl-L-alanyl-D-glutamyl-meso-2,6-diaminopimeloyl-D-alanyl-D-alanine | cytosol | 6.3.2.15 | - | -
Undecaprenyl diphosphate synthase | Farnesyl diphosphate + 8 Isopentenyl diphosphate -> 8 Diphosphate + Undecaprenyl diphosphate | cytosol | 2.5.1.31 | U3U_RS07915 | -
URFGTT | 2-Octaprenyl-6-methoxy-1,4-benzoquinone + S-Adenosyl-L-methionine -> 2-Octaprenyl-3-methyl-6-methoxy-1,4-benzoquinone + S-Adenosyl-L-homocysteine + H+ | cytosol | 2.1.1.- | 1158704.3.2449_13.peg or 1158704.3.975_13.peg | -

Genes: U3U_RS05410, U3U_RS06225, U3U_RS06230, U3U_RS06215, U3U_RS06220, U3U_RS04875, 1158704.3.20_5_4.peg, U3U_RS08155, U3U_RS08380, U3U_RS07755, U3U_RS06630, U3U_RS07450, U3U_RS10200, U3U_RS08845, 1158704.3.1644_3.peg, 1158704.3.1969_3.peg, U3U_RS04510, U3U_RS04515, U3U_RS17565, U3U_RS04865, U3U_RS11070, U3U_RS11065, U3U_RS04870, U3U_RS15700, U3U_RS08695, U3U_RS07455, U3U_RS10250, U3U_RS05365, U3U_RS05095, U3U_RS07915, 1158704.3.2449_13.peg, 1158704.3.975_13.peg

Subsystem: Cell wall biosynthesis